Organism: Homo sapiens
Category: Metabolic

Description
A triglyceride (TG, triacylglycerol, TAG, or triacylglyceride) is an ester derived from glycerol and three fatty acids. Triglycerides are the main constituents of body fat in humans and other animals, as well as vegetable fat. They are also present in the blood to enable the bidirectional transference of adipose fat and blood glucose from the liver, and are a major component of human skin oils. (Wikipedia) De novo biosynthesis of triglycerides is also known as the phosphatidic acid pathway, and it is mainly associated with the liver and adipose tissue. All membrane-localized enzymes are coloured dark green in the image. First, dihydroxyacetone phosphate (or glycerone phosphate) from glycolysis is used by the cytosolic enzyme glycerol-3-phosphate dehydrogenase [NAD(+)] to synthesize sn-glycerol 3-phosphate. Second, the mitochondrial outer membrane enzyme glycerol-3-phosphate acyltransferase esterifies an acyl-group to the sn-1 position of sn-glycerol 3-phosphate to form 1-acyl-sn-glycerol 3-phosphate (lysophosphatidic acid or LPA). The next three steps are localized to the endoplasmic reticulum membrane. The enzyme 1-acyl-sn-glycerol-3-phosphate acyltransferase converts LPA into phosphatidic acid (1,2-diacyl-sn-glycerol 3-phosphate) by esterifying an acyl-group to the sn-2 position of the glycerol backbone. Next, magnesium-dependent phosphatidate phosphatase catalyzes the conversion of phosphatidic acid into diacylglycerol. Last, the enzyme diacylglycerol O-acyltransferase synthesizes triacylglycerol from diacylglycerol and a fatty acyl-CoA.

Proteins
Glycerol-3-phosphate acyltransferase 1, mitochondrial (GPAM, Q9HCL2); Glycerol-3-phosphate dehydrogenase [NAD(+)], cytoplasmic (GPD1, P21695); 1-acyl-sn-glycerol-3-phosphate acyltransferase alpha (AGPAT1, Q99943); Diacylglycerol O-acyltransferase 1 (DGAT1, O75907); Phosphatidate phosphatase LPIN1 (LPIN1, Q14693)

Metabolites
Clupanodonoyl-CoA; Coenzyme A; DG(22:5(7Z,10Z,13Z,16Z,19Z)/20:4(8Z,11Z,14Z,17Z)/0:0); Dihydroxyacetone phosphate; Eicosatetraenoyl-CoA; Glycerol 3-phosphate; Hydrogen Ion; LPA(22:5(7Z,10Z,13Z,16Z,19Z)/0:0); NAD; NADH; PA(22:5(7Z,10Z,13Z,16Z,19Z)/20:4(8Z,11Z,14Z,17Z)); Phosphate; TG(22:5(7Z,10Z,13Z,16Z,19Z)/20:4(8Z,11Z,14Z,17Z)/22:5(7Z,10Z,13Z,16Z,19Z)); Water

Steps
1. NADH + Dihydroxyacetone phosphate + Hydrogen Ion => NAD + Glycerol 3-phosphate; enzyme: Glycerol-3-phosphate dehydrogenase [NAD(+)], cytoplasmic (GPD1)
2. Clupanodonoyl-CoA + Glycerol 3-phosphate => Coenzyme A + LPA(22:5(7Z,10Z,13Z,16Z,19Z)/0:0); enzyme: Glycerol-3-phosphate acyltransferase 1, mitochondrial (GPAM)
3. LPA(22:5(7Z,10Z,13Z,16Z,19Z)/0:0) + Eicosatetraenoyl-CoA => Coenzyme A + PA(22:5(7Z,10Z,13Z,16Z,19Z)/20:4(8Z,11Z,14Z,17Z)); enzyme: 1-acyl-sn-glycerol-3-phosphate acyltransferase alpha (AGPAT1)
4. Water + PA(22:5(7Z,10Z,13Z,16Z,19Z)/20:4(8Z,11Z,14Z,17Z)) => DG(22:5(7Z,10Z,13Z,16Z,19Z)/20:4(8Z,11Z,14Z,17Z)/0:0) + Phosphate; enzyme: Phosphatidate phosphatase LPIN1 (LPIN1)
5. Clupanodonoyl-CoA + DG(22:5(7Z,10Z,13Z,16Z,19Z)/20:4(8Z,11Z,14Z,17Z)/0:0) => Coenzyme A + TG(22:5(7Z,10Z,13Z,16Z,19Z)/20:4(8Z,11Z,14Z,17Z)/22:5(7Z,10Z,13Z,16Z,19Z)); enzyme: Diacylglycerol O-acyltransferase 1 (DGAT1)

Linked pathways
Glycolysis via Dihydroxyacetone phosphate

References
PMID 18238778, PMID 21873652, PMID 16214399, PMID 8944226, PMID 24549054, PMID 7772607, PMID 14702039, PMID 17974005

Pathway: De Novo Triacylglycerol Biosynthesis TG(22:5(7Z,10Z,13Z,16Z,19Z)/20:4(8Z,11Z,14Z,17Z)/22:5(7Z,10Z,13Z,16Z,19Z)) (SMP0026119, PW026994)